One subsystem of 2702.484 (emmamglass/bacterialvaginosis_interactions), a genome-scale metabolic model of Gardnerella vaginalis: 7 reactions and 5 genes.
The model file names no subsystems; reactions are grouped by the subsystem or pathway that their identifiers have in BiGG, VMH, KEGG or MetaCyc, so a group may be only a fragment of its pathway.
Identifiers like gva:HMPREF0424_1158 are KEGG genes, often of other species, which seem to stand in for this genome's matching genes.

reaction | equation | compartment | EC | gene rule | PMID
Hydroxyethylthiazole Kinase | 4-Methyl-5--2-hydroxyethyl-thiazole + ATP <-> ADP + 4-Methyl-5--2-phosphoethyl-thiazole + H+ | cytosol | 2.7.1.50 | gva:HMPREF0424_1158 | -
glycine oxidase | Glycine -> Iminoglycine + 2 H+ | cytosol | 1.4.3.19 | gva:HMPREF0424_1286 | -
Hydroxymethylpyrimidine Kinase (Phosphorylating) | Toxopyrimidine + ATP <-> ADP + H+ + 4-Amino-5-phosphomethyl-2-methylpyrimidine | cytosol | 2.7.1.49 | gva:HMPREF0424_1159 | -
Hydroxymethylpyrimidine Phosphokinase | 4-Amino-5-phosphomethyl-2-methylpyrimidine + ATP <-> 4-Amino-2-methyl-5-diphosphomethylpyrimidine + ADP | cytosol | 2.7.4.7 | gva:HMPREF0424_1159 | -
Thiamine Pyrophosphokinase | Thiamin + ATP <-> AMP + TPP + H+ | cytosol | 2.7.6.2 | gva:HMPREF0424_0473 | -
Thiamin Diphosphate Phosphohydrolase | H2O + TPP <-> Phosphate + H+ + Thiamine phosphate | cytosol | 3.6.1.15 | psuu:Psuf_007680 | -
Rxnqt-4191.D | Thiamine phosphate + H2O -> Phosphate + H+ + Thiamin | cytosol | 3.1.3.-, 3.1.3.100, 3.1.3.2 | psuu:Psuf_007680 | -

Genes: gva:HMPREF0424_1158, gva:HMPREF0424_1286, gva:HMPREF0424_0473, psuu:Psuf_007680, gva:HMPREF0424_1159

Subsystem: Thiamine metabolism